A KEGG organism pathway
Organism: Qiania dongpingensis (Prokaryotes > Bacteria > Clostridia > Qiania)
The steps and any description are KEGG's general ones. This genome's genes are matched to them by orthology.

## Reaction sequence 1
1. D-Glucose 1-phosphate => dTDP-glucose. dTTP + D-Glucose 1-phosphate <=> Diphosphate + dTDP-glucose (R02328, EC 2.7.7.24). Catalysed by glucose-1-phosphate thymidylyltransferase: rfbA (H9Q78_06940).
2. dTDP-glucose => dTDP-4-oxo-6-deoxy-D-glucose. dTDP-glucose <=> dTDP-4-oxo-6-deoxy-D-glucose + H2O (R06513, EC 4.2.1.46). Catalysed by dTDP-glucose 4,6-dehydratase: rfbB (H9Q78_06935).
3. dTDP-4-oxo-6-deoxy-D-glucose <=> dTDP-4-dehydro-beta-L-rhamnose (R06514, EC 5.1.3.13). Catalysed by dTDP-4-dehydrorhamnose 3,5-epimerase: rfbC (H9Q78_07130).
4. dTDP-4-dehydro-beta-L-rhamnose => dTDP-L-rhamnose. dTDP-L-rhamnose + NADP+ <=> dTDP-4-dehydro-beta-L-rhamnose + NADPH + H+ (R02777, EC 1.1.1.133). Catalysed by dTDP-4-dehydrorhamnose reductase: rfbD (H9Q78_02060), rfbD (H9Q78_06930), rfbD (H9Q78_09180).

## Reaction sequence 2
1. alpha-D-Glucose => alpha-D-Glucose 6-phosphate. ATP + alpha-D-Glucose <=> ADP + alpha-D-Glucose 6-phosphate (R01786, EC 2.7.1.2). Catalysed by glucokinase: H9Q78_07555.
2. alpha-D-Glucose 6-phosphate => D-Glucose 1-phosphate. D-Glucose 1-phosphate <=> alpha-D-Glucose 6-phosphate (R00959, EC 5.4.2.2). Catalysed by phosphoglucomutase: H9Q78_07745.
3. D-Glucose 1-phosphate => UDP-glucose. UTP + D-Glucose 1-phosphate <=> Diphosphate + UDP-glucose (R00289, EC 2.7.7.9). Catalysed by UTP--glucose-1-phosphate uridylyltransferase: galU (H9Q78_06945).

## Reaction sequence 3
1. UDP-glucose <=> UDP-alpha-D-galactose (R00291, EC 5.1.3.2). Catalysed by UDP-glucose 4-epimerase: galE (H9Q78_02535).
2. UDP-alpha-D-galactose <=> UDP-alpha-D-galactofuranose (R00505, EC 5.4.99.9). Catalysed by UDP-galactopyranose mutase: glf (H9Q78_07180).

## Reaction sequence 4 (genes listed for only part of it)
1. D-Fructose 6-phosphate => D-Glucosamine 6-phosphate. L-Glutamine + D-Fructose 6-phosphate <=> L-Glutamate + D-Glucosamine 6-phosphate (R00768, EC 2.6.1.16). Catalysed by glutamine---fructose-6-phosphate transaminase (isomerizing): glmS (H9Q78_01120).
2. D-Glucosamine 6-phosphate => alpha-D-Glucosamine 1-phosphate. alpha-D-Glucosamine 1-phosphate <=> D-Glucosamine 6-phosphate (R02060, EC 5.4.2.10). Catalysed by phosphoglucosamine mutase: H9Q78_06925.
3. alpha-D-Glucosamine 1-phosphate => N-Acetyl-alpha-D-glucosamine 1-phosphate. Acetyl-CoA + alpha-D-Glucosamine 1-phosphate <=> CoA + N-Acetyl-alpha-D-glucosamine 1-phosphate (R05332, EC 2.3.1.157). Catalysed by glucosamine-1-phosphate N-acetyltransferase: H9Q78_02745.
4. N-Acetyl-alpha-D-glucosamine 1-phosphate => UDP-N-acetyl-alpha-D-glucosamine. Reaction R00416. No gene is listed for this step.
5. UDP-N-acetyl-alpha-D-glucosamine => UDP-N-acetyl-3-(1-carboxyvinyl)-D-glucosamine. Phosphoenolpyruvate + UDP-N-acetyl-alpha-D-glucosamine <=> UDP-N-acetyl-3-(1-carboxyvinyl)-D-glucosamine + Orthophosphate (R00660, EC 2.5.1.7). Catalysed by UDP-N-acetylglucosamine 1-carboxyvinyltransferase: H9Q78_07565.
6. UDP-N-acetyl-3-(1-carboxyvinyl)-D-glucosamine => UDP-N-acetylmuramate. UDP-N-acetylmuramate + NAD+ <=> UDP-N-acetyl-3-(1-carboxyvinyl)-D-glucosamine + NADH + H+ (R03191, EC 1.3.1.98). Catalysed by UDP-N-acetylmuramate dehydrogenase: murB (H9Q78_11495). Alternatively: UDP-N-acetylmuramate + NADP+ <=> UDP-N-acetyl-3-(1-carboxyvinyl)-D-glucosamine + NADPH + H+ (R03192, EC 1.3.1.98). Catalysed by UDP-N-acetylmuramate dehydrogenase: murB.

## Further reactions
dTDP-4-oxo-6-deoxy-D-glucose => dTDP-4-amino-4,6-dideoxy-D-galactose. dTDP-4-amino-4,6-dideoxy-D-galactose + 2-Oxoglutarate <=> dTDP-4-oxo-6-deoxy-D-glucose + L-Glutamate (R04438, EC 2.6.1.59). Catalysed by dTDP-4-amino-4,6-dideoxygalactose transaminase: rffA (H9Q78_07050).
alpha-D-Galactose => alpha-D-Galactose 1-phosphate. ATP + alpha-D-Galactose <=> ADP + alpha-D-Galactose 1-phosphate (R01092, EC 2.7.1.6). Catalysed by galactokinase: H9Q78_02325.
D-Glucose 1-phosphate => ADP-glucose. ATP + D-Glucose 1-phosphate <=> Diphosphate + ADP-glucose (R00948, EC 2.7.7.27). Catalysed by glucose-1-phosphate adenylyltransferase: glgD (H9Q78_07465), H9Q78_07470.
alpha-D-Glucose 6-phosphate <=> D-Fructose 6-phosphate (R13199, EC 5.3.1.9). Catalysed by glucose-6-phosphate isomerase: H9Q78_08805.
UDP-L-arabinose <=> UDP-L-arabinofuranose (R09009, EC 5.4.99.9). Catalysed by UDP-galactopyranose mutase: glf.
D-Fructose => D-Fructose 6-phosphate. ATP + D-Fructose <=> ADP + D-Fructose 6-phosphate (R00760, EC 2.7.1.4). Catalysed by fructokinase: H9Q78_04515.

The pathway described above: Biosynthesis of nucleotide sugars - Qiania dongpingensis
KEGG pathway qdo01250
Class: Pathway map

## Modules complete in this genome
UDP-Glc biosynthesis, Glc => UDP-Glc (M00549)
dTDP-L-Rha biosynthesis, Glc-1P => dTDP-L-Rha (M00793)
UDP-Galf biosynthesis, UDP-Glc => UDP-Galf (M01004)
